# Cardiolipin Biosynthesis CL(13:0/i-13:0/14:0/21:0) (SMP0624280)

Organism: Rattus norvegicus
Category: Metabolite Pathway / Metabolic
Propagated by homology from SMP0196988

## Description
Cardiolipin (CL) is an important component of the inner mitochondrial membrane where it constitutes about 20% of the total lipid composition. It is essential for the optimal function of numerous enzymes that are involved in mitochondrial energy metabolism (Wikipedia). Cardiolipin biosynthesis occurs mainly in the mitochondria, but there also exists an alternative synthesis route for CDP-diacylglycerol that takes place in the endoplasmic reticulum. This second route may supplement this pathway. All membrane-localized enzymes are coloured dark green in the image. First, dihydroxyacetone phosphate (or glycerone phosphate) from glycolysis is used by the cytosolic enzyme glycerol-3-phosphate dehydrogenase [NAD(+)] to synthesize sn-glycerol 3-phosphate. Second, the mitochondrial outer membrane enzyme glycerol-3-phosphate acyltransferase esterifies an acyl-group to the sn-1 position of sn-glycerol 3-phosphate to form 1-acyl-sn-glycerol 3-phosphate (lysophosphatidic acid or LPA). Third, the enzyme 1-acyl-sn-glycerol-3-phosphate acyltransferase converts LPA into phosphatidic acid (PA or 1,2-diacyl-sn-glycerol 3-phosphate) by esterifying an acyl-group to the sn-2 position of the glycerol backbone. PA is then transferred to the inner mitochondrial membrane to continue cardiolipin synthesis. Fourth, magnesium-dependent phosphatidate cytidylyltransferase catalyzes the conversion of PA into CDP-diacylglycerol. Fifth, CDP-diacylglycerol--glycerol-3-phosphate 3-phosphatidyltransferase synthesizes phosphatidylglycerophosphate (PGP). Sixth, phosphatidylglycerophosphatase and protein-tyrosine phosphatase dephosphorylates PGP to form phosphatidylglycerol (PG). Last, cardiolipin synthase catalyzes the synthesis of cardiolipin by transferring a phosphatidyl group from a second CDP-diacylglycerol to PG. It requires a divalent metal cation cofactor.

## References
PMID 15057822, PMID 22673903, PMID 15489334, PMID 15632090